One subsystem of AGORA2 Escherichia coli BW25113, a genome-scale metabolic model of Escherichia coli BW25113, version 2.01: 455 reactions (part 2 of 2).

228. Glycerol diffusion extracellular to periplasm
   Glycerol [extracellular space] <-> Glycerol [periplasm]

229. Glycerol Transport via Channel, periplasmatic
   Glycerol [cytosol] <-> Glycerol [periplasm]

230. Glycyl-L-glutamine diffusion extracellular to periplasm
   Glycyl-L-glutamine [extracellular space] <-> Glycyl-L-glutamine [periplasm]

231. Glycyl-L-glutamine transport via ABC system, periplasmatic
   ATP [cytosol] + Glycyl-L-glutamine [periplasm] + Water [cytosol] -> ADP [cytosol] + Glycyl-L-glutamine [cytosol] + proton [cytosol] + hydrogenphosphate [cytosol]

232. Glycyl-L-glutamate diffusion extracellular to periplasm
   Glycyl-L-glutamate [extracellular space] <-> Glycyl-L-glutamate [periplasm]

233. Glycyl-L-glutamate transport via ABC system, periplasmatic
   ATP [cytosol] + Glycyl-L-glutamate [periplasm] + Water [cytosol] -> ADP [cytosol] + Glycyl-L-glutamate [cytosol] + proton [cytosol] + hydrogenphosphate [cytosol]

234. Glycylleucine diffusion extracellular to periplasm
   Glycylleucine [extracellular space] <-> Glycylleucine [periplasm]

235. Transport of Glycylleucine by the Apical Pept1 Amino Acid Transporters, periplasmatic
   Glycylleucine [periplasm] + proton [periplasm] -> Glycylleucine [cytosol] + proton [cytosol]

236. Glycyl-L-methionine diffusion extracellular to periplasm
   Glycyl-L-methionine [extracellular space] <-> Glycyl-L-methionine [periplasm]

237. Glycyl-L-methionine transport via ABC system, periplasmatic
   ATP [cytosol] + Glycyl-L-methionine [periplasm] + Water [cytosol] -> ADP [cytosol] + Glycyl-L-methionine [cytosol] + proton [cytosol] + hydrogenphosphate [cytosol]

238. Glycylphenylalanine diffusion extracellular to periplasm
   Glycylphenylalanine [extracellular space] <-> Glycylphenylalanine [periplasm]

239. Glycyl-L-phenylalanine transport via ABC system, periplasmatic
   ATP [cytosol] + Glycylphenylalanine [periplasm] + Water [cytosol] -> ADP [cytosol] + Glycylphenylalanine [cytosol] + proton [cytosol] + hydrogenphosphate [cytosol]

240. Glycylproline diffusion extracellular to periplasm
   Glycylproline [extracellular space] <-> Glycylproline [periplasm]

241. Glycyl-L-proline transport via ABC system, periplasmatic
   ATP [cytosol] + Glycylproline [periplasm] + Water [cytosol] -> ADP [cytosol] + Glycylproline [cytosol] + proton [cytosol] + hydrogenphosphate [cytosol]

242. Glycyl-L-tyrosine diffusion extracellular to periplasm
   Glycyl-L-tyrosine [extracellular space] <-> Glycyl-L-tyrosine [periplasm]

243. Glycyl-L-tyrosine transport via ABC system, periplasmatic
   ATP [cytosol] + Glycyl-L-tyrosine [periplasm] + Water [cytosol] -> ADP [cytosol] + Glycyl-L-tyrosine [cytosol] + proton [cytosol] + hydrogenphosphate [cytosol]

244. Glycine diffusion extracellular to periplasm
   Glycine [extracellular space] <-> Glycine [periplasm]

245. Glycine Reversible Transport via Proton Symport, periplasmatic
   Glycine [periplasm] + proton [periplasm] <-> Glycine [cytosol] + proton [cytosol]

246. Guanosine diffusion extracellular to periplasm
   Guanosine [extracellular space] <-> Guanosine [periplasm]

247. Guanosine Transport in via Proton Symport Reversible, periplasmatic
   Guanosine [periplasm] + proton [periplasm] <-> Guanosine [cytosol] + proton [cytosol]

248. Water diffusion extracellular to periplasm
   Water [extracellular space] <-> Water [periplasm]

249. H2O Transport via Diffusion, periplasmatic
   Water [periplasm] <-> Water [cytosol]

250. hydrogen transport, periplasmatic
   Hydrogen [cytosol] <-> Hydrogen [periplasm]

251. Hydrogen diffusion extracellular to periplasm
   Hydrogen [extracellular space] <-> Hydrogen [periplasm]

252. Hexadecanoate (n-C16:0) diffusion extracellular to periplasm
   Hexadecanoate (n-C16:0) [extracellular space] <-> Hexadecanoate (n-C16:0) [periplasm]

253. Hexadecanoate transport via proton symport, periplasmatic
   proton [periplasm] + Hexadecanoate (n-C16:0) [periplasm] -> proton [cytosol] + Hexadecanoate (n-C16:0) [cytosol]

254. hexanesulfonate diffusion extracellular to periplasm
   hexanesulfonate [extracellular space] <-> hexanesulfonate [periplasm]

255. hexanesulfonate transport via ABC system, periplasmatic
   ATP [cytosol] + Water [cytosol] + hexanesulfonate [periplasm] -> ADP [cytosol] + proton [cytosol] + hexanesulfonate [cytosol] + hydrogenphosphate [cytosol]

256. Mercury (Hg+2) ABC transporter, periplasmatic
   ATP [cytosol] + Water [cytosol] + Hg2+ [cytosol] -> ADP [cytosol] + proton [cytosol] + Hg2+ [periplasm] + hydrogenphosphate [cytosol]

257. Hg2+ diffusion extracellular to periplasm
   Hg2+ [extracellular space] <-> Hg2+ [periplasm]

258. L-histidine diffusion extracellular to periplasm
   L-histidine [extracellular space] <-> L-histidine [periplasm]

259. L-histidine transport via ABC system, periplasmatic, EC 3.6.3.21
   ATP [cytosol] + Water [cytosol] + L-histidine [periplasm] -> ADP [cytosol] + proton [cytosol] + L-histidine [cytosol] + hydrogenphosphate [cytosol]

260. L-histidine reversible transport via proton symport, periplasmatic
   proton [periplasm] + L-histidine [periplasm] <-> proton [cytosol] + L-histidine [cytosol]

261. Hypoxanthine diffusion extracellular to periplasm
   Hypoxanthine [extracellular space] <-> Hypoxanthine [periplasm]

262. Hypoxanthine transport irreversible, periplasmatic
   Hypoxanthine [periplasm] -> Hypoxanthine [cytosol]

263. proton diffusion extracellular to periplasm
   proton [extracellular space] <-> proton [periplasm]

264. L-Idonate diffusion extracellular to periplasm
   L-Idonate [extracellular space] <-> L-Idonate [periplasm]

265. L-idonate transport via proton symport, reversible, periplasmatic, EC 3.6.3
   proton [periplasm] + L-Idonate [periplasm] <-> proton [cytosol] + L-Idonate [cytosol]

266. L-isoleucine diffusion extracellular to periplasm
   L-isoleucine [extracellular space] <-> L-isoleucine [periplasm]

267. L-isoleucine transport via ABC system, periplasmatic
   ATP [cytosol] + Water [cytosol] + L-isoleucine [periplasm] -> ADP [cytosol] + proton [cytosol] + L-isoleucine [cytosol] + hydrogenphosphate [cytosol]

268. L-isoleucine reversible transport via proton symport, periplasmatic
   proton [periplasm] + L-isoleucine [periplasm] <-> proton [cytosol] + L-isoleucine [cytosol]

269. indole-3-acetate diffusion extracellular to periplasm
   indole-3-acetate [extracellular space] <-> indole-3-acetate [periplasm]

270. Indole-3-acetate transport in via proton symport reversible, periplasmatic
   proton [periplasm] + indole-3-acetate [periplasm] <-> proton [cytosol] + indole-3-acetate [cytosol]

271. Indole diffusion extracellular to periplasm
   Indole [extracellular space] <-> Indole [periplasm]

272. Indole transport via proton symport, reversible, periplasmatic
   proton [periplasm] + Indole [periplasm] <-> proton [cytosol] + Indole [cytosol]

273. Inosine diffusion extracellular to periplasm
   Inosine [extracellular space] <-> Inosine [periplasm]

274. Inosine Transport in via Proton Symport, Reversible, periplasmatic
   proton [periplasm] + Inosine [periplasm] <-> proton [cytosol] + Inosine [cytosol]

275. Isethionic acid diffusion extracellular to periplasm
   Isethionic acid [extracellular space] <-> Isethionic acid [periplasm]

276. isethionate transport via ABC system, periplasmatic
   ATP [cytosol] + Water [cytosol] + Isethionic acid [periplasm] -> ADP [cytosol] + proton [cytosol] + Isethionic acid [cytosol] + hydrogenphosphate [cytosol]

277. potassium diffusion extracellular to periplasm
   potassium [extracellular space] <-> potassium [periplasm]

278. potassium transport via uniport reversible (facilitated diffusion), periplasmatic
   potassium [periplasm] <-> potassium [cytosol]

279. potassium proton antiporter irreversible, periplasmatic
   proton [periplasm] + potassium [cytosol] -> proton [cytosol] + potassium [periplasm]

280. D-lactate diffusion extracellular to periplasm
   D-lactate [extracellular space] <-> D-lactate [periplasm]

281. D-Lactate Transport via Proton Symport, periplasmatic
   proton [periplasm] + D-lactate [periplasm] <-> proton [cytosol] + D-lactate [cytosol]

282. L-lactate diffusion extracellular to periplasm
   L-lactate [extracellular space] <-> L-lactate [periplasm]

283. L-Lactate Reversible Transport via Proton Symport, periplasmatic
   proton [periplasm] + L-lactate [periplasm] <-> proton [cytosol] + L-lactate [cytosol]

284. Lactose diffusion extracellular to periplasm
   Lactose [extracellular space] <-> Lactose [periplasm]

285. lactose transport via ABC system (import), periplasmatic
   ATP [cytosol] + Water [cytosol] + Lactose [periplasm] -> ADP [cytosol] + proton [cytosol] + Lactose [cytosol] + hydrogenphosphate [cytosol]

286. Lactose transport via proton symport, periplasmatic
   proton [periplasm] + Lactose [periplasm] <-> proton [cytosol] + Lactose [cytosol]

287. L-cysteate(1-) diffusion extracellular to periplasm
   L-cysteate(1-) [extracellular space] <-> L-cysteate(1-) [periplasm]

288. L-cysteate transport via ABC system, periplasmatic
   L-cysteate(1-) [periplasm] + ATP [cytosol] + Water [cytosol] -> L-cysteate(1-) [cytosol] + ADP [cytosol] + proton [cytosol] + hydrogenphosphate [cytosol]

289. L-leucine diffusion extracellular to periplasm
   L-leucine [extracellular space] <-> L-leucine [periplasm]

290. L-leucine transport via ABC system, periplasmatic
   ATP [cytosol] + Water [cytosol] + L-leucine [periplasm] -> ADP [cytosol] + proton [cytosol] + L-leucine [cytosol] + hydrogenphosphate [cytosol]

291. L-leucine reversible transport via proton symport, periplasmatic
   proton [periplasm] + L-leucine [periplasm] <-> proton [cytosol] + L-leucine [cytosol]

292. Maltohexaose diffusion extracellular to periplasm
   Maltohexaose [extracellular space] <-> Maltohexaose [periplasm]

293. maltohexaose transport via ABC system, periplasmatic
   ATP [cytosol] + Water [cytosol] + Maltohexaose [periplasm] -> ADP [cytosol] + proton [cytosol] + Maltohexaose [cytosol] + hydrogenphosphate [cytosol]

294. maltotriose diffusion extracellular to periplasm
   maltotriose [extracellular space] <-> maltotriose [periplasm]

295. Maltotriose transport via ABC system, periplasmatic, EC 3.6.3
   ATP [cytosol] + Water [cytosol] + maltotriose [periplasm] -> ADP [cytosol] + proton [cytosol] + maltotriose [cytosol] + hydrogenphosphate [cytosol]

296. Maltose diffusion extracellular to periplasm
   Maltose [extracellular space] <-> Maltose [periplasm]

297. maltose transport via ABC system, periplasmatic, EC 3.6.3.19
   ATP [cytosol] + Water [cytosol] + Maltose [periplasm] -> ADP [cytosol] + proton [cytosol] + Maltose [cytosol] + hydrogenphosphate [cytosol]

298. maltose transport via PEP:Pyr PTS, periplasmatic
   Maltose [periplasm] + Phosphoenolpyruvate [cytosol] -> Maltose 6-phosphate [cytosol] + Pyruvate [cytosol]

299. (S)-malate(2-) diffusion extracellular to periplasm
   L-malate [extracellular space] <-> L-malate [periplasm]

300. Malate transport via proton symport (2 H), periplasmatic
   2 proton [periplasm] + L-malate [periplasm] -> 2 proton [cytosol] + L-malate [cytosol]

301. D-Mannose 6-phosphate diffusion extracellular to periplasm
   D-Mannose 6-phosphate [extracellular space] <-> D-Mannose 6-phosphate [periplasm]

302. Mannose-6-phosphate transport via phosphate antiport, periplasmatic
   D-Mannose 6-phosphate [periplasm] + 2 hydrogenphosphate [cytosol] -> D-Mannose 6-phosphate [cytosol] + 2 hydrogenphosphate [periplasm]

303. mannotriose (beta-1,4) diffusion extracellular to periplasm
   mannotriose (beta-1,4) [extracellular space] <-> mannotriose (beta-1,4) [periplasm]

304. mannotriose transport via ABC transporter, periplasmatic
   ATP [cytosol] + Water [cytosol] + mannotriose (beta-1,4) [periplasm] -> ADP [cytosol] + proton [cytosol] + mannotriose (beta-1,4) [cytosol] + hydrogenphosphate [cytosol]

305. D-Mannose diffusion extracellular to periplasm
   D-Mannose [extracellular space] <-> D-Mannose [periplasm]

306. mannose transport via ABC transporter, periplasmatic
   ATP [cytosol] + Water [cytosol] + D-Mannose [periplasm] -> ADP [cytosol] + proton [cytosol] + D-Mannose [cytosol] + hydrogenphosphate [cytosol]

307. D-mannose transport via PEP:Pyr PTS, periplasmatic
   D-Mannose [periplasm] + Phosphoenolpyruvate [cytosol] -> D-Mannose 6-phosphate [cytosol] + Pyruvate [cytosol]

308. Melibiose diffusion extracellular to periplasm
   Melibiose [extracellular space] <-> Melibiose [periplasm]

309. Melibiose transport in via symport, reversible, periplasmatic
   proton [periplasm] + Melibiose [periplasm] <-> proton [cytosol] + Melibiose [cytosol]

310. methanol diffusion extracellular to periplasm
   methanol [extracellular space] <-> methanol [periplasm]

311. L-methionyl-L-alanine diffusion extracellular to periplasm
   L-methionyl-L-alanine [extracellular space] <-> L-methionyl-L-alanine [periplasm]

312. L-methionyl-L-alanine transport via ABC system, periplasmatic
   ATP [cytosol] + Water [cytosol] + L-methionyl-L-alanine [periplasm] -> ADP [cytosol] + proton [cytosol] + L-methionyl-L-alanine [cytosol] + hydrogenphosphate [cytosol]

313. L-methionine-R-sulfoxide diffusion extracellular to periplasm
   L-methionine-R-sulfoxide [extracellular space] <-> L-methionine-R-sulfoxide [periplasm]

314. L-methionine R-oxide transport via ABC system, periplasmatic
   ATP [cytosol] + Water [cytosol] + L-methionine-R-sulfoxide [periplasm] -> ADP [cytosol] + proton [cytosol] + L-methionine-R-sulfoxide [cytosol] + hydrogenphosphate [cytosol]

315. L-Methionine Sulfoxide diffusion extracellular to periplasm
   L-Methionine Sulfoxide [extracellular space] <-> L-Methionine Sulfoxide [periplasm]

316. L-methionine S-oxide transport via ABC system, periplasmatic
   ATP [cytosol] + Water [cytosol] + L-Methionine Sulfoxide [periplasm] -> ADP [cytosol] + proton [cytosol] + L-Methionine Sulfoxide [cytosol] + hydrogenphosphate [cytosol]

317. D-Methionine diffusion extracellular to periplasm
   D-Methionine [extracellular space] <-> D-Methionine [periplasm]

318. D-methionine transport via ABC system, periplasmatic
   ATP [cytosol] + Water [cytosol] + D-Methionine [periplasm] -> ADP [cytosol] + proton [cytosol] + D-Methionine [cytosol] + hydrogenphosphate [cytosol]

319. L-methionine diffusion extracellular to periplasm
   L-methionine [extracellular space] <-> L-methionine [periplasm]

320. L-methionine transport via ABC system, periplasmatic
   ATP [cytosol] + Water [cytosol] + L-methionine [periplasm] -> ADP [cytosol] + proton [cytosol] + L-methionine [cytosol] + hydrogenphosphate [cytosol]

321. magnesium diffusion extracellular to periplasm
   magnesium [extracellular space] <-> magnesium [periplasm]

322. magnesium transport via ABC system, periplasmatic
   ATP [cytosol] + Water [cytosol] + magnesium [periplasm] -> ADP [cytosol] + proton [cytosol] + magnesium [cytosol] + hydrogenphosphate [cytosol]

323. magnesium transport in/out via permease (no H+), periplasmatic
   magnesium [cytosol] <-> magnesium [periplasm]

324. Menaquinone Secretion/ Uptake (Menaquinone 8), periplasmatic
   Menaquinone 8 [cytosol] <-> Menaquinone 8 [periplasm]

325. Menaquinone 8 diffusion extracellular to periplasm
   Menaquinone 8 [extracellular space] <-> Menaquinone 8 [periplasm]

326. Mn2+ diffusion extracellular to periplasm
   Mn2+ [extracellular space] <-> Mn2+ [periplasm]

327. manganese transport in via proton symport, periplasmatic
   proton [periplasm] + Mn2+ [periplasm] -> proton [cytosol] + Mn2+ [cytosol]

328. D-Mannitol diffusion extracellular to periplasm
   D-Mannitol [extracellular space] <-> D-Mannitol [periplasm]

329. mannitol transport via PEP:Pyr PTS, periplasmatic
   D-Mannitol [periplasm] + Phosphoenolpyruvate [cytosol] -> D-Mannitol 1-phosphate [cytosol] + Pyruvate [cytosol]

330. 3-(n-Morpholino)Propanesulfonic Acid diffusion extracellular to periplasm
   3-(n-Morpholino)Propanesulfonic Acid [extracellular space] <-> 3-(n-Morpholino)Propanesulfonic Acid [periplasm]

331. MOPS transport via ABC system, periplasmatic
   ATP [cytosol] + Water [cytosol] + 3-(n-Morpholino)Propanesulfonic Acid [periplasm] -> ADP [cytosol] + proton [cytosol] + 3-(n-Morpholino)Propanesulfonic Acid [cytosol] + hydrogenphosphate [cytosol]

332. Menaquinone 7 secretion, periplasmatic
   Menaquinone 7 [cytosol] -> Menaquinone 7 [periplasm]

333. Menaquinone 7 diffusion extracellular to periplasm
   Menaquinone 7 [extracellular space] <-> Menaquinone 7 [periplasm]

334. methanesulfonate diffusion extracellular to periplasm
   methanesulfonate [extracellular space] <-> methanesulfonate [periplasm]

335. methanesulfonate transport via ABC system (periplasm), periplasmatic
   ATP [cytosol] + Water [cytosol] + methanesulfonate [periplasm] -> ADP [cytosol] + proton [cytosol] + methanesulfonate [cytosol] + hydrogenphosphate [cytosol]

336. Transport of Thf, Extracellular , periplasmatic
   5-Methyltetrahydrofolate [cytosol] -> 5-Methyltetrahydrofolate [periplasm]

337. Sodium diffusion extracellular to periplasm
   Sodium [extracellular space] <-> Sodium [periplasm]

338. Nicotinic acid transport by proton symport reversible, periplasmatic
   proton [cytosol] + Nicotinate [cytosol] <-> proton [periplasm] + Nicotinate [periplasm]

339. Nicotinate diffusion extracellular to periplasm
   Nicotinate [extracellular space] <-> Nicotinate [periplasm]

340. Sodium Proton Antiporter (H:Na Is 1:1), periplasmatic
   proton [periplasm] + Sodium [cytosol] <-> proton [cytosol] + Sodium [periplasm]

341. Nicotinamide transport by proton symport reversible, periplasmatic
   proton [cytosol] + Nicotinamide [cytosol] <-> proton [periplasm] + Nicotinamide [periplasm]

342. Nicotinamide diffusion extracellular to periplasm
   Nicotinamide [extracellular space] <-> Nicotinamide [periplasm]

343. Transport of Ammonium ion, periplasmatic
   Ammonium [periplasm] <-> Ammonium [cytosol]

344. Ammonium diffusion extracellular to periplasm
   Ammonium [extracellular space] <-> Ammonium [periplasm]

345. NMN diffusion extracellular to periplasm
   NMN [extracellular space] <-> NMN [periplasm]

346. NMN permease, periplasmatic
   NMN [periplasm] -> NMN [cytosol]

347. Nitrite diffusion extracellular to periplasm
   Nitrite [extracellular space] <-> Nitrite [periplasm]

348. nitrite transport in via proton symport, irreversible, periplasmatic
   proton [periplasm] + Nitrite [periplasm] -> proton [cytosol] + Nitrite [cytosol]

349. Nitrate diffusion extracellular to periplasm
   Nitrate [extracellular space] <-> Nitrate [periplasm]

350. nitrate transport via ABC system, periplasmatic, EC 3.6.3.26
   ATP [cytosol] + Water [cytosol] + Nitrate [periplasm] -> ADP [cytosol] + proton [cytosol] + Nitrate [cytosol] + hydrogenphosphate [cytosol]

351. O2 transport in via diffusion, periplasmatic
   O2 [periplasm] -> O2 [cytosol]

352. O2 diffusion extracellular to periplasm
   O2 [extracellular space] <-> O2 [periplasm]

353. octadecanoate (n-C18:0) diffusion extracellular to periplasm
   octadecanoate (n-C18:0) [extracellular space] <-> octadecanoate (n-C18:0) [periplasm]

354. Octadecanoate transport via proton symport, periplasmatic
   proton [periplasm] + octadecanoate (n-C18:0) [periplasm] -> proton [cytosol] + octadecanoate (n-C18:0) [cytosol]

355. phenylacetate diffusion extracellular to periplasm
   phenylacetate [extracellular space] <-> phenylacetate [periplasm]

356. phenylacetate transport in via proton symporter, periplasmatic
   proton [periplasm] + phenylacetate [periplasm] <-> proton [cytosol] + phenylacetate [cytosol]

357. Lead diffusion extracellular to periplasm
   Lead [extracellular space] <-> Lead [periplasm]

358. Lead (Pb+2) ABC transporter, periplasmatic
   ATP [cytosol] + Water [cytosol] + Lead [cytosol] -> ADP [cytosol] + proton [cytosol] + Lead [periplasm] + hydrogenphosphate [cytosol]

359. Protoheme diffusion extracellular to periplasm
   Protoheme [extracellular space] <-> Protoheme [periplasm]

360. Heme transport via ABC system, periplasmatic
   ATP [cytosol] + Water [cytosol] + Protoheme [periplasm] -> ADP [cytosol] + proton [cytosol] + Protoheme [cytosol] + hydrogenphosphate [cytosol]

361. L-phenylalanine diffusion extracellular to periplasm
   L-phenylalanine [extracellular space] <-> L-phenylalanine [periplasm]

362. L-phenylalanine reversible transport via proton symport, periplasmatic
   proton [periplasm] + L-phenylalanine [periplasm] <-> proton [cytosol] + L-phenylalanine [cytosol]

363. phosphate transport via ABC system, periplasmatic
   ATP [cytosol] + Water [cytosol] + hydrogenphosphate [periplasm] -> ADP [cytosol] + proton [cytosol] + 2 hydrogenphosphate [cytosol]

364. PIt6b irreversible, periplasmatic
   proton [periplasm] + hydrogenphosphate [periplasm] -> proton [cytosol] + hydrogenphosphate [cytosol]

365. PIt7ir, periplasmatic
   3 Sodium [periplasm] + hydrogenphosphate [periplasm] -> 3 Sodium [cytosol] + hydrogenphosphate [cytosol]

366. hydrogenphosphate diffusion extracellular to periplasm
   hydrogenphosphate [extracellular space] <-> hydrogenphosphate [periplasm]

367. (R)-Pantothenate diffusion extracellular to periplasm
   (R)-Pantothenate [extracellular space] <-> (R)-Pantothenate [periplasm]

368. Pantothenate sodium symporter, periplasmatic
   Sodium [periplasm] + (R)-Pantothenate [periplasm] -> Sodium [cytosol] + (R)-Pantothenate [cytosol]

369. Propionate transport via proton symport reversible, periplasmatic
   proton [cytosol] + Propionate [cytosol] <-> proton [periplasm] + Propionate [periplasm]

370. propionate diffusion extracellular to periplasm
   Propionate [extracellular space] <-> Propionate [periplasm]

371. Diphosphate export via proton symport, periplasmatic
   proton [cytosol] + Diphosphate [cytosol] -> proton [periplasm] + Diphosphate [periplasm]

372. Diphosphate diffusion extracellular to periplasm
   Diphosphate [extracellular space] <-> Diphosphate [periplasm]

373. Phenylpropanoate diffusion extracellular to periplasm
   Phenylpropanoate [extracellular space] <-> Phenylpropanoate [periplasm]

374. 3-phenylpropionate transport via proton symport, reversible, periplasmatic
   proton [periplasm] + Phenylpropanoate [periplasm] <-> proton [cytosol] + Phenylpropanoate [cytosol]

375. L-proline diffusion extracellular to periplasm
   L-proline [extracellular space] <-> L-proline [periplasm]

376. Transport of Proline via Pat4, periplasmatic
   L-proline [periplasm] <-> L-proline [cytosol]

377. L-proline transport via ABC system, periplasmatic
   ATP [cytosol] + Water [cytosol] + L-proline [periplasm] -> ADP [cytosol] + proton [cytosol] + hydrogenphosphate [cytosol] + L-proline [cytosol]

378. L proline transport in via proton symport, periplasmatic
   proton [periplasm] + L-proline [periplasm] -> proton [cytosol] + L-proline [cytosol]

379. Na+/Proline-L Symporter, periplasmatic
   Sodium [periplasm] + L-proline [periplasm] -> Sodium [cytosol] + L-proline [cytosol]

380. Pyridoxamine diffusion extracellular to periplasm
   Pyridoxamine [extracellular space] <-> Pyridoxamine [periplasm]

381. Pyridoxamine transport via ECF transporter, periplasmatic
   ATP [cytosol] + Water [cytosol] + Pyridoxamine [periplasm] -> ADP [cytosol] + proton [cytosol] + hydrogenphosphate [cytosol] + Pyridoxamine [cytosol]

382. Pyridoxine diffusion extracellular to periplasm
   Pyridoxine [extracellular space] <-> Pyridoxine [periplasm]

383. Pyridoxine transport via ECF transporter, periplasmatic
   ATP [cytosol] + Water [cytosol] + Pyridoxine [periplasm] -> ADP [cytosol] + proton [cytosol] + hydrogenphosphate [cytosol] + Pyridoxine [cytosol]

384. Pyridoxal diffusion extracellular to periplasm
   Pyridoxal [extracellular space] <-> Pyridoxal [periplasm]

385. Pyridoxal transport via ECF transporter, periplasmatic
   ATP [cytosol] + Water [cytosol] + Pyridoxal [periplasm] -> ADP [cytosol] + proton [cytosol] + hydrogenphosphate [cytosol] + Pyridoxal [cytosol]

386. Ubiquinone-8 diffusion extracellular to periplasm
   Ubiquinone-8 [extracellular space] <-> Ubiquinone-8 [periplasm]

387. Riboflavin diffusion extracellular to periplasm
   Riboflavin [extracellular space] <-> Riboflavin [periplasm]

388. riboflavin transport in via proton symport reversible, periplasmatic
   proton [periplasm] + Riboflavin [periplasm] <-> proton [cytosol] + Riboflavin [cytosol]

389. D-ribose diffusion extracellular to periplasm
   D-ribose [extracellular space] <-> D-ribose [periplasm]

390. D-ribose transport via ABC system, periplasmatic, EC 3.6.3.17
   ATP [cytosol] + Water [cytosol] + D-ribose [periplasm] -> ADP [cytosol] + proton [cytosol] + hydrogenphosphate [cytosol] + D-ribose [cytosol]

391. D-ribose transport out via ABC system, periplasmatic
   ATP [cytosol] + Water [cytosol] + D-ribose [cytosol] -> ADP [cytosol] + proton [cytosol] + hydrogenphosphate [cytosol] + D-ribose [periplasm]

392. L-Rhamnose diffusion extracellular to periplasm
   L-Rhamnose [extracellular space] <-> L-Rhamnose [periplasm]

393. L-rhamnose transport via proton symport, periplasmatic
   proton [periplasm] + L-Rhamnose [periplasm] <-> proton [cytosol] + L-Rhamnose [cytosol]

394. Salicin diffusion extracellular to periplasm
   Salicin [extracellular space] <-> Salicin [periplasm]

395. salicin transport via PEP:Pyr PTS, periplasmatic
   Phosphoenolpyruvate [cytosol] + Salicin [periplasm] -> Pyruvate [cytosol] + Salicin 6-phosphate [cytosol]

396. D-glucitol diffusion extracellular to periplasm
   D-glucitol [extracellular space] <-> D-glucitol [periplasm]

397. D sorbitol transport via PEPPyr PTS, periplasmatic
   Phosphoenolpyruvate [cytosol] + D-glucitol [periplasm] -> Pyruvate [cytosol] + D-Sorbitol 6-phosphate [cytosol]

398. D-serine diffusion extracellular to periplasm
   D-serine [extracellular space] <-> D-serine [periplasm]

399. d_Serine transport via proton symport, periplasmatic
   proton [periplasm] + D-serine [periplasm] <-> proton [cytosol] + D-serine [cytosol]

400. L-serine diffusion extracellular to periplasm
   L-serine [extracellular space] <-> L-serine [periplasm]

401. L-serine reversible transport via proton symport, periplasmatic
   proton [periplasm] + L-serine [periplasm] <-> proton [cytosol] + L-serine [cytosol]

402. Siroheme diffusion extracellular to periplasm
   Siroheme [extracellular space] <-> Siroheme [periplasm]

403. Siroheme transport via ABC system, periplasmatic
   ATP [cytosol] + Water [cytosol] + Siroheme [periplasm] -> ADP [cytosol] + proton [cytosol] + hydrogenphosphate [cytosol] + Siroheme [cytosol]

404. sulfate diffusion extracellular to periplasm
   sulfate [extracellular space] <-> sulfate [periplasm]

405. sulfate transport in via proton symport, periplasmatic
   proton [periplasm] + sulfate [periplasm] <-> proton [cytosol] + sulfate [cytosol]

406. sulfate transport via ABC system, periplasmatic, EC 3.6.3.25
   ATP [cytosol] + Water [cytosol] + sulfate [periplasm] -> ADP [cytosol] + proton [cytosol] + hydrogenphosphate [cytosol] + sulfate [cytosol]

407. Spermidine diffusion extracellular to periplasm
   Spermidine [extracellular space] <-> Spermidine [periplasm]

408. spermidine transport via ABC system, periplasmatic, EC 3.6.3.31
   ATP [cytosol] + Water [cytosol] + Spermidine [periplasm] -> ADP [cytosol] + proton [cytosol] + hydrogenphosphate [cytosol] + Spermidine [cytosol]

409. Sucrose diffusion extracellular to periplasm
   Sucrose [extracellular space] <-> Sucrose [periplasm]

410. sucrose transport via PEP:Pyr PTS, periplasmatic
   Phosphoenolpyruvate [cytosol] + Sucrose [periplasm] -> Pyruvate [cytosol] + Sucrose 6-phosphate [cytosol]

411. sulfoacetate diffusion extracellular to periplasm
   sulfoacetate [extracellular space] <-> sulfoacetate [periplasm]

412. sulfoacetate transport via ABC system, periplasmatic
   ATP [cytosol] + Water [cytosol] + sulfoacetate [periplasm] -> ADP [cytosol] + proton [cytosol] + hydrogenphosphate [cytosol] + sulfoacetate [cytosol]

413. D-Tagaturonate diffusion extracellular to periplasm
   D-Tagaturonate [extracellular space] <-> D-Tagaturonate [periplasm]

414. D-Tagaturonate transport via ABC system, periplasmatic
   ATP [cytosol] + Water [cytosol] + D-Tagaturonate [periplasm] -> ADP [cytosol] + proton [cytosol] + hydrogenphosphate [cytosol] + D-Tagaturonate [cytosol]

415. Taurine diffusion extracellular to periplasm
   Taurine [extracellular space] <-> Taurine [periplasm]

416. taurine transport via ABC system, periplasmatic, EC 3.6.3.36
   ATP [cytosol] + Water [cytosol] + Taurine [periplasm] -> ADP [cytosol] + proton [cytosol] + hydrogenphosphate [cytosol] + Taurine [cytosol]

417. Tetrahydrofolate secretion, periplasmatic
   5,6,7,8-Tetrahydrofolate [cytosol] -> 5,6,7,8-Tetrahydrofolate [periplasm]

418. 5,6,7,8-Tetrahydrofolate diffusion extracellular to periplasm
   5,6,7,8-Tetrahydrofolate [extracellular space] <-> 5,6,7,8-Tetrahydrofolate [periplasm]

419. Thiamin diffusion extracellular to periplasm
   Thiamin [extracellular space] <-> Thiamin [periplasm]

420. thiamine transport via ABC system, periplasmatic
   ATP [cytosol] + Water [cytosol] + Thiamin [periplasm] -> ADP [cytosol] + proton [cytosol] + hydrogenphosphate [cytosol] + Thiamin [cytosol]

421. Thiamine export via diffusion, periplasmatic
   Thiamin [cytosol] -> Thiamin [periplasm]

422. L-threonine diffusion extracellular to periplasm
   L-threonine [extracellular space] <-> L-threonine [periplasm]

423. L-threonine reversible transport via proton symport, periplasmatic
   proton [periplasm] + L-threonine [periplasm] <-> proton [cytosol] + L-threonine [cytosol]

424. Thymidine diffusion extracellular to periplasm
   Thymidine [extracellular space] <-> Thymidine [periplasm]

425. Thymidine Transport in via Proton Symport Reversible, periplasmatic
   proton [periplasm] + Thymidine [periplasm] <-> proton [cytosol] + Thymidine [cytosol]

426. Thymidine Transport in via Sodium Symport, periplasmatic
   Sodium [periplasm] + Thymidine [periplasm] -> Sodium [cytosol] + Thymidine [cytosol]

427. Trimethylamine N-oxide diffusion extracellular to periplasm
   Trimethylamine N-oxide [extracellular space] <-> Trimethylamine N-oxide [periplasm]

428. trimethylamine diffusion extracellular to periplasm
   trimethylamine [extracellular space] <-> trimethylamine [periplasm]

429. Trehalose diffusion extracellular to periplasm
   Trehalose [extracellular space] <-> Trehalose [periplasm]

430. trehalose transport via PEP:Pyr PTS, periplasmatic, EC 2.7.1.69
   Phosphoenolpyruvate [cytosol] + Trehalose [periplasm] -> Pyruvate [cytosol] + alpha,alpha-Trehalose 6-phosphate [cytosol]

431. L-tryptophan diffusion extracellular to periplasm
   L-tryptophan [extracellular space] <-> L-tryptophan [periplasm]

432. L-tryptophan reversible transport via proton symport, periplasmatic
   proton [periplasm] + L-tryptophan [periplasm] <-> proton [cytosol] + L-tryptophan [cytosol]

433. thiosulfate(2-) diffusion extracellular to periplasm
   thiosulfate(2-) [extracellular space] <-> thiosulfate(2-) [periplasm]

434. thiosulfate transport via ABC system, periplasmatic, EC 3.6.3.25
   ATP [cytosol] + Water [cytosol] + thiosulfate(2-) [periplasm] -> ADP [cytosol] + proton [cytosol] + hydrogenphosphate [cytosol] + thiosulfate(2-) [cytosol]

435. tetradecanoate (n-C14:0) diffusion extracellular to periplasm
   tetradecanoate (n-C14:0) [extracellular space] <-> tetradecanoate (n-C14:0) [periplasm]

436. Tetradecanoate transport via proton symport, periplasmatic
   proton [periplasm] + tetradecanoate (n-C14:0) [periplasm] -> proton [cytosol] + tetradecanoate (n-C14:0) [cytosol]

437. L-tyrosine diffusion extracellular to periplasm
   L-tyrosine [extracellular space] <-> L-tyrosine [periplasm]

438. L-tyrosine reversible transport via proton symport, periplasmatic
   proton [periplasm] + L-tyrosine [periplasm] <-> proton [cytosol] + L-tyrosine [cytosol]

439. uracil diffusion extracellular to periplasm
   uracil [extracellular space] <-> uracil [periplasm]

440. uracil transport in via proton symport, periplasmatic
   proton [periplasm] + uracil [periplasm] -> proton [cytosol] + uracil [cytosol]

441. Uridine diffusion extracellular to periplasm
   Uridine [extracellular space] <-> Uridine [periplasm]

442. Uridine Transport in via Proton Symport Reversible, periplasmatic
   proton [periplasm] + Uridine [periplasm] <-> proton [cytosol] + Uridine [cytosol]

443. Uridine Transport in via Sodium Symport, periplasmatic
   Sodium [periplasm] + Uridine [periplasm] -> Sodium [cytosol] + Uridine [cytosol]

444. L-valine diffusion extracellular to periplasm
   L-valine [extracellular space] <-> L-valine [periplasm]

445. L-valine transport via ABC system, periplasmatic
   ATP [cytosol] + Water [cytosol] + L-valine [periplasm] -> ADP [cytosol] + proton [cytosol] + hydrogenphosphate [cytosol] + L-valine [cytosol]

446. L-valine reversible transport via proton symport, periplasmatic
   proton [periplasm] + L-valine [periplasm] <-> proton [cytosol] + L-valine [cytosol]

447. Xanthine diffusion extracellular to periplasm
   Xanthine [extracellular space] <-> Xanthine [periplasm]

448. xanthine transport in via proton symport, periplasmatic
   proton [periplasm] + Xanthine [periplasm] -> proton [cytosol] + Xanthine [cytosol]

449. xanthosine diffusion extracellular to periplasm
   xanthosine [extracellular space] <-> xanthosine [periplasm]

450. Xanthosine transport via proton symport (periplasm), periplasmatic
   proton [periplasm] + xanthosine [periplasm] <-> proton [cytosol] + xanthosine [cytosol]

451. aldehydo-D-xylose diffusion extracellular to periplasm
   aldehydo-D-xylose [extracellular space] <-> aldehydo-D-xylose [periplasm]

452. D-xylose transport via ABC system, periplasmatic
   ATP [cytosol] + Water [cytosol] + aldehydo-D-xylose [periplasm] -> ADP [cytosol] + proton [cytosol] + hydrogenphosphate [cytosol] + aldehydo-D-xylose [cytosol]

453. D-Xylose Reversible Transport, periplasmatic
   aldehydo-D-xylose [periplasm] <-> aldehydo-D-xylose [cytosol]

454. Zinc diffusion extracellular to periplasm
   Zinc [extracellular space] <-> Zinc [periplasm]

455. zinc transport via ABC system, periplasmatic, EC 3.6.3.5
   ATP [cytosol] + Water [cytosol] + Zinc [periplasm] -> ADP [cytosol] + proton [cytosol] + hydrogenphosphate [cytosol] + Zinc [cytosol]

Subsystem: Transport, periplasmatic